Pathway: Sulfur cycle - Humulus lupulus (common hop)
KEGG pathway hlp01320
Organism: Humulus lupulus (common hop) (Eukaryotes > Plants > Eudicots > Hemp family)
Derived from the reference map by orthology, which does not show that the pathway is active here.
Only part of this genome's gene assignments is listed here.
Class: Pathway map

Reactions:
  Hydrogen sulfide => L-Cysteine. O-Acetyl-L-serine + Hydrogen sulfide <=> L-Cysteine + Acetate (R00897, EC 2.5.1.47). Catalysed by L-3-cyanoalanine synthase/ cysteine synthase: 133796731.

Other genes on the map:
  133790425: sulfite reductase (ferredoxin) [K00392; EC 1.8.7.1]

Modules complete in this genome:
  Cysteine biosynthesis, serine => cysteine (M00021)
  Assimilatory sulfate reduction, plants, sulfate => H2S (M00987)
